Cell Envelope Biosynthesis in an organism or community that the file does not name
Subsystem of ZS_bin_23_pep (JianfengLiu1/Biohydrogen_GEMs_iMeta), a genome-scale metabolic model of an organism or community that the file does not name. It holds 29 reactions and 14 genes.
The model file names no subsystems; reactions are grouped by the subsystem or pathway that their identifiers have in BiGG, VMH, KEGG or MetaCyc, so a group may be only a fragment of its pathway.

1. D-alanine-D-alanine ligase (reversible), EC 6.3.2.4
   2 D-Alanine + ATP <=> ADP + D-Alanyl-D-alanine + H+ + Phosphate  (cytosol)
   Genes: ZS_bin_23_GM001247
   Rhea 11224, 11225; KEGG R01150; MetaNetX MNXR95678

2. UDP-N-acetylmuramoyl-L-alanyl-D-glutamyl-meso-2,6-diaminopimeloyl-D-alanyl-D-alanine synthetase, EC 6.3.2.10
   D-Alanyl-D-alanine + ATP + UDP-N-acetylmuramoyl-L-alanyl-D-gamma-glutamyl-meso-2,6-diaminopimelate => ADP + H+ + Phosphate + UDP-N-acetylmuramoyl-L-alanyl-D-glutamyl-meso-2,6-diaminopimeloyl-D-alanyl-D-alanine  (cytosol)
   Genes: ZS_bin_23_GM001012
   MetaNetX MNXR105094

3. Phospho-N-acetylmuramoyl-pentapeptide-transferase (meso-2,6-diaminopimelate), EC 2.7.8.13
   Undecaprenyl phosphate + UDP-N-acetylmuramoyl-L-alanyl-D-glutamyl-meso-2,6-diaminopimeloyl-D-alanyl-D-alanine => Undecaprenyl-diphospho-N-acetylmuramoyl-L-alanyl-D-glutamyl-meso-2,6-diaminopimeloyl-D-alanyl-D-alanine + UMP  (cytosol)
   Genes: ZS_bin_23_GM001011
   MetaNetX MNXR102373

4. UDP-N-acetylglucosamine-N-acetylmuramyl-(pentapeptide)pyrophosphoryl-undecaprenol N-acetylglucosamine transferase, EC 2.4.1.227
   UDP-N-acetyl-D-glucosamine + Undecaprenyl-diphospho-N-acetylmuramoyl-L-alanyl-D-glutamyl-meso-2,6-diaminopimeloyl-D-alanyl-D-alanine => H+ + Undecaprenyl-diphospho-N-acetylmuramoyl-(N-acetylglucosamine)-L-ala-D-glu-meso-2,6-diaminopimeloyl-D-ala-D-ala + UDP  (cytosol)
   Genes: ZS_bin_23_GM001009
   Rhea 31227, 31228; KEGG R05032, R06174; MetaNetX MNXR139325

5. Fatty-acid-CoA ligase (decanoate transport via vectoral Co-A coupling)
   ATP [cytosol] + CoA [cytosol] + Decanoate (n-C10:0) [periplasm] + H+ [periplasm] => AMP [cytosol] + Decanoyl-CoA (n-C10:0CoA) [cytosol] + H+ [cytosol] + Diphosphate [cytosol]
   Genes: ZS_bin_23_GM000249 or ZS_bin_23_GM001108 or ZS_bin_23_GM001258
   MetaNetX MNXR99142

6. Fatty-acid-CoA ligase (dodecanoate transport via vectoral Co-A coupling)
   ATP [cytosol] + CoA [cytosol] + Dodecanoate (n-C12:0) [periplasm] + H+ [periplasm] => AMP [cytosol] + Dodecanoyl-CoA (n-C12:0CoA) [cytosol] + H+ [cytosol] + Diphosphate [cytosol]
   Genes: ZS_bin_23_GM000249 or ZS_bin_23_GM001108 or ZS_bin_23_GM001258
   MetaNetX MNXR99144

7. Fatty-acid-CoA thioesterase (dodecanoate), EC 3.1.2.2
   Dodecanoyl-CoA (n-C12:0CoA) + H2O => CoA + Dodecanoate (n-C12:0) + H+  (cytosol)
   MetaNetX MNXR99128

8. Fatty-acid-CoA ligase (tetradecanoate transport via vectoral Co-A coupling)
   ATP [cytosol] + CoA [cytosol] + H+ [periplasm] + Tetradecanoate (n-C14:0) [periplasm] => AMP [cytosol] + H+ [cytosol] + Diphosphate [cytosol] + Tetradecanoyl-CoA (n-C14:0CoA) [cytosol]
   Genes: ZS_bin_23_GM000249 or ZS_bin_23_GM001108 or ZS_bin_23_GM001258
   MetaNetX MNXR99147

9. Fatty-acid-CoA thioesterase (tetradecanoate), EC 3.1.2.2
   H2O + Tetradecanoyl-CoA (n-C14:0CoA) => CoA + H+ + Tetradecanoate (n-C14:0)  (cytosol)
   MetaNetX MNXR99129

10. Fatty-acid-CoA ligase (tetradecenoate transport via vectoral Co-A coupling)
   ATP [cytosol] + CoA [cytosol] + H+ [periplasm] + Tetradecenoate (n-C14:1) [periplasm] => AMP [cytosol] + H+ [cytosol] + Diphosphate [cytosol] + Tetradecenoyl-CoA (n-C14:1CoA) [cytosol]
   Genes: ZS_bin_23_GM000249 or ZS_bin_23_GM001108 or ZS_bin_23_GM001258
   MetaNetX MNXR99149

11. Fatty-acid-CoA ligase (hexadecanoate transport via vectoral Co-A coupling)
   ATP [cytosol] + CoA [cytosol] + H+ [periplasm] + Hexadecanoate (n-C16:0) [periplasm] => AMP [cytosol] + H+ [cytosol] + Palmitoyl-CoA (n-C16:0CoA) [cytosol] + Diphosphate [cytosol]
   Genes: ZS_bin_23_GM000249 or ZS_bin_23_GM001108 or ZS_bin_23_GM001258
   Rhea 51716, 51717; MetaNetX MNXR99155

12. Fatty-acid-CoA thioesterase (hexadecanoate), EC 3.1.2.2, 3.1.2.22
   H2O + Palmitoyl-CoA (n-C16:0CoA) => CoA + H+ + Hexadecanoate (n-C16:0)  (cytosol)
   Rhea 16645, 16646; KEGG R01274; MetaNetX MNXR99131

13. Fatty-acid-CoA ligase (hexadecenoate transport via vectoral Co-A coupling)
   ATP [cytosol] + CoA [cytosol] + H+ [periplasm] + Hexadecenoate (n-C16:1) [periplasm] => AMP [cytosol] + H+ [cytosol] + Hexadecenoyl-CoA (n-C16:1CoA) [cytosol] + Diphosphate [cytosol]
   Genes: ZS_bin_23_GM000249 or ZS_bin_23_GM001108 or ZS_bin_23_GM001258
   MetaNetX MNXR99158

14. Fatty-acid-CoA thioesterase (hexadecenoate)
   H2O + Hexadecenoyl-CoA (n-C16:1CoA) => CoA + H+ + Hexadecenoate (n-C16:1)  (cytosol)
   MetaNetX MNXR99132

15. Fatty-acid-CoA ligase (octadecanoate transport via vectoral Co-A coupling)
   ATP [cytosol] + CoA [cytosol] + H+ [periplasm] + Octadecanoate (n-C18:0) [periplasm] => AMP [cytosol] + H+ [cytosol] + Diphosphate [cytosol] + Stearoyl-CoA (n-C18:0CoA) [cytosol]
   Genes: ZS_bin_23_GM000249 or ZS_bin_23_GM001108 or ZS_bin_23_GM001258
   Rhea 51720, 51721; MetaNetX MNXR99167

16. Fatty-acid-CoA ligase (octadecenoate transport via vectoral Co-A coupling)
   ATP [cytosol] + CoA [cytosol] + H+ [periplasm] + Octadecenoate (n-C18:1) [periplasm] => AMP [cytosol] + H+ [cytosol] + Octadecenoyl-CoA (n-C18:1CoA) [cytosol] + Diphosphate [cytosol]
   Genes: ZS_bin_23_GM000249 or ZS_bin_23_GM001108 or ZS_bin_23_GM001258
   MetaNetX MNXR99173

17. Fatty-acid-CoA thioesterase (octadecenoate)
   H2O + Octadecenoyl-CoA (n-C18:1CoA) => CoA + H+ + Octadecenoate (n-C18:1)  (cytosol)
   MetaNetX MNXR99134

18. Fatty-acid-CoA ligase (hexanoate transport via vectoral Co-A coupling)
   ATP [cytosol] + CoA [cytosol] + H+ [periplasm] + Hexanoate (n-C6:0) [periplasm] => AMP [cytosol] + H+ [cytosol] + Hexanoyl-CoA (n-C6:0CoA) [cytosol] + Diphosphate [cytosol]
   Genes: ZS_bin_23_GM000249 or ZS_bin_23_GM001108 or ZS_bin_23_GM001258
   MetaNetX MNXR99204

19. Fatty-acid-CoA ligase (octanoate transport via vectoral Co-A coupling)
   ATP [cytosol] + CoA [cytosol] + H+ [periplasm] + Octanoate (n-C8:0) [periplasm] => AMP [cytosol] + H+ [cytosol] + Octanoyl-CoA (n-C8:0CoA) [cytosol] + Diphosphate [cytosol]
   Genes: ZS_bin_23_GM000249 or ZS_bin_23_GM001108 or ZS_bin_23_GM001258
   Rhea 51824, 51825; MetaNetX MNXR99206

20. Glucosamine-1-phosphate N-acetyltransferase, EC 2.3.1.157, 2.3.1.4
   Acetyl-CoA + D-Glucosamine 1-phosphate => N-Acetyl-D-glucosamine 1-phosphate + CoA + H+  (cytosol)
   MetaNetX MNXR99841

21. GDP-mannose phyrophosphatase, EC 3.6.1.-, 3.6.1.21
   GDP-D-mannose + H2O => GMP + 2 H+ + D-Mannose 1-phosphate  (cytosol)
   Rhea 27978, 27979; KEGG R00881; MetaNetX MNXR100092

22. Phosphoglucosamine mutase, EC 5.4.2.10
   D-Glucosamine 1-phosphate <=> D-Glucosamine 6-phosphate  (cytosol)
   Genes: ZS_bin_23_GM000143
   Rhea 23424, 23425; KEGG R02060; MetaNetX MNXR102526

23. UDP-N-acetylglucosamine 1-carboxyvinyltransferase, EC 2.5.1.7
   Phosphoenolpyruvate + UDP-N-acetyl-D-glucosamine => Phosphate + UDP-N-acetyl-3-O-(1-carboxyvinyl)-D-glucosamine  (cytosol)
   Genes: ZS_bin_23_GM000811 or ZS_bin_23_GM001007
   Rhea 18681, 18682; KEGG R00660; MetaNetX MNXR105032

24. UDP-N-acetylenolpyruvoylglucosamine reductase, EC 1.3.1.98
   H+ + NADPH + UDP-N-acetyl-3-O-(1-carboxyvinyl)-D-glucosamine => NADP+ + UDP-N-acetylmuramate  (cytosol)
   Genes: ZS_bin_23_GM000665
   Rhea 12248, 12249; KEGG R03192; MetaNetX MNXR141027

25. UDP-N-acetylmuramoyl-L-alanine synthetase, EC 6.3.2.8
   L-Alanine + ATP + UDP-N-acetylmuramate => ADP + H+ + Phosphate + UDP-N-acetylmuramoyl-L-alanine  (cytosol)
   Genes: ZS_bin_23_GM000848
   Rhea 23372, 23373; KEGG R03193; MetaNetX MNXR141024

26. UDP-N-acetylmuramoyl-L-alanyl-D-glutamate synthetase, EC 6.3.2.9
   ATP + D-Glutamate + UDP-N-acetylmuramoyl-L-alanine => ADP + H+ + Phosphate + UDP-N-acetylmuramoyl-L-alanyl-D-glutamate  (cytosol)
   Rhea 16429, 16430; KEGG R02783; MetaNetX MNXR105038

27. UDP-N-acetylmuramoyl-L-alanyl-D-glutamyl-meso-2,6-diaminopimelate synthetase, EC 6.3.2.13
   Meso-2,6-Diaminoheptanedioate + ATP + UDP-N-acetylmuramoyl-L-alanyl-D-glutamate => ADP + H+ + Phosphate + UDP-N-acetylmuramoyl-L-alanyl-D-gamma-glutamyl-meso-2,6-diaminopimelate  (cytosol)
   Genes: ZS_bin_23_GM001013
   MetaNetX MNXR105013

28. Undecaprenyl-diphosphatase
   H2O + Undecaprenyl diphosphate => H+ + Phosphate + Undecaprenyl phosphate  (cytosol)
   Genes: ZS_bin_23_GM000921
   Rhea 17069, 17070; MetaNetX MNXR105042

29. Glutamine-fructose-6-phosphate transaminase, EC 2.6.1.16
   D-Fructose 6-phosphate + L-Glutamine => D-Glucosamine 6-phosphate + L-Glutamate  (cytosol)

Genes: ZS_bin_23_GM001247, ZS_bin_23_GM000249, ZS_bin_23_GM001108, ZS_bin_23_GM001258, ZS_bin_23_GM001011, ZS_bin_23_GM000143, ZS_bin_23_GM001013, ZS_bin_23_GM000811, ZS_bin_23_GM001007, ZS_bin_23_GM001009, ZS_bin_23_GM000848, ZS_bin_23_GM000665, ZS_bin_23_GM000921, ZS_bin_23_GM001012